Cardiolipin Biosynthesis CL(a-13:0/i-16:0/a-13:0/a-15:0) (SMP0046565, PW047471)

Organism: Homo sapiens
Category: Disease

Summary
Cardiolipin (CL) is an important component of the inner mitochondrial membrane where it constitutes about 20% of the total lipid composition. It is essential for the optimal function of numerous enzymes that are involved in mitochondrial energy metabolism. (Wikipedia) Cardiolipin biosynthesis occurs mainly in the mitochondria, but there also exists an alternative synthesis route for CDP-diacylglycerol that takes place in the endoplasmic reticulum. This second route may supplement this pathway. All membrane-localized enzymes are coloured dark green in the image. First, dihydroxyacetone phosphate (or glycerone phosphate) from glycolysis is used by the cytosolic enzyme glycerol-3-phosphate dehydrogenase [NAD(+)] to synthesize sn-glycerol 3-phosphate. Second, the mitochondrial outer membrane enzyme glycerol-3-phosphate acyltransferase esterifies an acyl-group to the sn-1 position of sn-glycerol 3-phosphate to form 1-acyl-sn-glycerol 3-phosphate (lysophosphatidic acid or LPA). Third, the enzyme 1-acyl-sn-glycerol-3-phosphate acyltransferase converts LPA into phosphatidic acid (PA or 1,2-diacyl-sn-glycerol 3-phosphate) by esterifying an acyl-group to the sn-2 position of the glycerol backbone. PA is then transferred to the inner mitochondrial membrane to continue cardiolipin synthesis. Fourth, magnesium-dependent phosphatidate cytidylyltransferase catalyzes the conversion of PA into CDP-diacylglycerol. Fifth, CDP-diacylglycerol--glycerol-3-phosphate 3-phosphatidyltransferase synthesizes phosphatidylglycerophosphate (PGP). Sixth, phosphatidylglycerophosphatase and protein-tyrosine phosphatase dephosphorylates PGP to form phosphatidylglycerol (PG). Last, cardiolipin synthase catalyzes the synthesis of cardiolipin by transferring a phosphatidyl group from a second CDP-diacylglycerol to PG. It requires a divalent metal cation cofactor. Newly synthesized cardiolipins undergo remodeling, a process carried out by the enzyme tafazzin. A mutated tafazzin gene disrupts this post-synthetic remodeling and causes Barth syndrome (BTHS), an X-linked human disease (PMID: 16973164). BTHS patients seem to lack acyl specificity and consequently, many potential cardiolipin species can exist (PMID: 16226238).

Steps
1. NADH + Dihydroxyacetone phosphate + Hydrogen Ion => NAD + Glycerol 3-phosphate; enzyme: Glycerol-3-phosphate dehydrogenase [NAD(+)], cytoplasmic (GPD1)
2. Anteisotridecanoyl-CoA + Glycerol 3-phosphate => Coenzyme A + LPA(a-13:0/0:0); enzyme: Glycerol-3-phosphate acyltransferase 1, mitochondrial (GPAM)
3. Isohexadecanoyl-CoA + LPA(a-13:0/0:0) => Coenzyme A + PA(a-13:0/i-16:0); enzyme: 1-acyl-sn-glycerol-3-phosphate acyltransferase epsilon (AGPAT5)
4. Cytidine triphosphate + PA(a-13:0/i-16:0) => CDP-DG(a-13:0/i-16:0) + Pyrophosphate; enzyme: Phosphatidate cytidylyltransferase 2 (CDS2); EC 2.7.7.41
5. CDP-DG(a-13:0/i-16:0) + Glycerol 3-phosphate => Cytidine monophosphate + PGP(a-13:0/i-16:0); enzyme: CDP-diacylglycerol--glycerol-3-phosphate 3-phosphatidyltransferase, mitochondrial (PGS1); EC 2.7.8.5
6. Water + PGP(a-13:0/i-16:0) => Phosphate + PG(a-13:0/i-16:0); enzyme: Phosphatidylglycerophosphatase and protein-tyrosine phosphatase 1 (PTPMT1)
7. CDP-DG(a-13:0/a-15:0) + PG(a-13:0/i-16:0) => Cytidine monophosphate + CL(a-13:0/i-16:0/a-13:0/a-15:0); enzyme: Cardiolipin synthase (CRLS1)

Linked pathways
Glycolysis via Dihydroxyacetone phosphate

Proteins
Phosphatidate cytidylyltransferase 2 (CDS2, O95674); Cardiolipin synthase (CRLS1, Q9UJA2); CDP-diacylglycerol--glycerol-3-phosphate 3-phosphatidyltransferase, mitochondrial (PGS1, Q32NB8); Glycerol-3-phosphate acyltransferase 1, mitochondrial (GPAM, Q9HCL2); Glycerol-3-phosphate dehydrogenase [NAD(+)], cytoplasmic (GPD1, P21695); Phosphatidylglycerophosphatase and protein-tyrosine phosphatase 1 (PTPMT1, Q8WUK0); 1-acyl-sn-glycerol-3-phosphate acyltransferase epsilon (AGPAT5, Q9NUQ2)

Metabolites
Anteisotridecanoyl-CoA; CDP-DG(a-13:0/a-15:0); CDP-DG(a-13:0/i-16:0); CL(a-13:0/i-16:0/a-13:0/a-15:0); Coenzyme A; Cytidine monophosphate; Cytidine triphosphate; Dihydroxyacetone phosphate; Glycerol 3-phosphate; Hydrogen Ion; Isohexadecanoyl-CoA; LPA(a-13:0/0:0); NAD; NADH; PA(a-13:0/i-16:0); PG(a-13:0/i-16:0); PGP(a-13:0/i-16:0); Phosphate; Pyrophosphate; Water

References
PMID 16678169, PMID 21173190, PMID 22409430, PMID 18238778, PMID 16460752, PMID 24549054, PMID 7772607, PMID 14702039, PMID 17974005